Path2Models BMID000000140870: Peptidoglycan biosynthesis
Organism: Yersinia pestis (strain D106004)
14 reactions and 10 genes.
The model assigns no subsystems; reactions are grouped by the KEGG pathway of their KEGG reaction, so a group may be only a fragment of its pathway. Arrows are two-way because the pipeline did not curate directions.

reaction | equation | compartment | EC | gene rule | PMID
UDP-N-acetylmuramoyl-L-alanyl-D-glutamyl-meso-2,6-diaminoheptanedioate:D-alanyl-D-alanine ligase(ADP-forming) | H(+) + UDP-N-acetylmuramoyl-L-alanyl-D-glutamyl-6-carboxy-L-lysyl-D-alanyl-D-alanine + ADP + phosphate <=> UDP-N-acetylmuramoyl-L-alanyl-D-gamma-glutamyl-meso-2,6-diaminoheptanedioate(4-) + ATP + D-alanyl-D-alanine | intracellular | 6.3.2.10, 6.3.2.15 | YPD4_0481 | -
D-alanine:D-alanine ligase (ADP-forming) | H(+) + D-alanyl-D-alanine + ADP + phosphate <=> 2 D-alanine zwitterion + ATP | intracellular | 6.3.2.4 | YPD4_0487 | -
UDP-N-acetylmuramoyl-L-alanyl-D-glutamyl-L-lysine:alanyl-D-alanine ligase (ADP-forming) | H(+) + ADP + UDP-N-acetyl-alpha-D-muramoyl-L-alanyl-gamma-D-glutamyl-L-lysyl-D-alanyl-D-alanine + phosphate <=> ATP + D-alanyl-D-alanine + UDP-N-acetylmuramoyl-L-alanyl-D-gamma-glutamyl-L-lysine(3-) | intracellular | 6.3.2.10 | YPD4_0481 | -
UDP-N-acetylmuramoyl-L-alanyl-D-glutamate:(L)-meso-2,6-diaminoheptanedioate gamma-ligase (ADP-forming) | H(+) + UDP-N-acetylmuramoyl-L-alanyl-D-gamma-glutamyl-meso-2,6-diaminoheptanedioate(4-) + ADP + phosphate <=> ATP + meso-2,6-diaminopimelic acid dizwitterion + UDP-N-acetylmuramoyl-L-alanyl-D-glutamate(4-) | intracellular | 6.3.2.13 | YPD4_0480 | -
UDP-N-acetylmuramoyl-L-alanine:D-glutamate ligase(ADP-forming) | H(+) + ADP + phosphate + UDP-N-acetylmuramoyl-L-alanyl-D-glutamate(4-) <=> UDP-N-acetylmuramoyl-L-alaninate(3-) + ATP + D-glutamate | intracellular | 6.3.2.9 | YPD4_0483 | -
UDP-N-acetylmuramate:L-alanine ligase (ADP-forming) | H(+) + UDP-N-acetylmuramoyl-L-alaninate(3-) + ADP + phosphate <=> ATP + L-alanine zwitterion + UDP-N-acetyl-alpha-D-muramate | intracellular | 6.3.2.8 | YPD4_0486 | -
UDP-N-acetylmuramate:NADP+ oxidoreductase | H(+) + NADH(2-) + UDP-N-acetyl-3-O-(1-carboxylatovinyl)-alpha-D-glucosamine <=> UDP-N-acetyl-alpha-D-muramate + NAD(+) | intracellular | 1.1.1.158 | YPD4_3310 | -
UDP-N-acetylmuramate:NADP+ oxidoreductase | H(+) + UDP-N-acetyl-3-O-(1-carboxylatovinyl)-alpha-D-glucosamine + NADPH <=> NADP(+) + UDP-N-acetyl-alpha-D-muramate | intracellular | 1.1.1.158 | YPD4_3310 | -
undecaprenyl-diphosphate phosphohydrolase | H2O + Undecaprenyl diphosphate <=> H(+) + ditrans,octacis-undecaprenyl phosphate + phosphate | intracellular | 3.6.1.27 | YPD4_0561 | -
UDPMurAc(oyl-L-Ala-D-gamma-Glu-L-Lys-D-Ala-D-Ala):undecaprenyl-phosphate phospho-N-acetylmuramoyl-pentapeptide-transferase | undecaprenyldiphosphonato-N-acetylmuramoyl-L-alanyl-D-gamma-glutamyl-L-lysyl-D-alanyl-D-alanine + UMP(2-) <=> UDP-N-acetyl-alpha-D-muramoyl-L-alanyl-gamma-D-glutamyl-L-lysyl-D-alanyl-D-alanine + ditrans,octacis-undecaprenyl phosphate | intracellular | 2.7.8.13 | YPD4_0482 | -
UDP-N-acetylmuramoyl-L-alanyl-gamma-D-glutamyl-meso-2,6-diaminopimeloyl-D-alanyl-D-alanine:undecaprenyl-phosphate phospho-N-acetylmuramoyl-pentapeptide-transferase | UDP-N-acetylmuramoyl-L-alanyl-D-glutamyl-6-carboxy-L-lysyl-D-alanyl-D-alanine + ditrans,octacis-undecaprenyl phosphate <=> N-acetylmuramoyl-L-alanyl-D-glutamyl-meso-2,6-diaminopimelyl-D-alanyl-D-alanine-diphosphoundecaprenol + UMP(2-) | intracellular | 2.7.8.13 | YPD4_0482 | -
UDP-N-acetyl-D-glucosamine:undecaprenyl-diphospho-N-acetylmuramoyl-L-alanyl-gamma-D-glutamyl-meso-2,6-diaminopimeloyl-D-alanyl-D-alanine 4-beta-N-acetylglucosaminlytransferase | H(+) + N-acetylmuramoyl-L-alanyl-D-glutamyl-meso-2,6-diaminopimelyl-D-alanyl-D-alanine-diphosphoundecaprenyl-N-acetylglucosamine + UDP <=> N-acetylmuramoyl-L-alanyl-D-glutamyl-meso-2,6-diaminopimelyl-D-alanyl-D-alanine-diphosphoundecaprenol + UDP-N-acetyl-alpha-D-glucosamine(2-) | intracellular | 2.4.1.227 | YPD4_0485 | -
Phosphoenolpyruvate:UDP-N-acetyl-D-glucosamine 1-carboxyvinyl-transferase | UDP-N-acetyl-alpha-D-glucosamine(2-) + phosphoenolpyruvate <=> UDP-N-acetyl-3-O-(1-carboxylatovinyl)-alpha-D-glucosamine + phosphate | intracellular | 2.5.1.7 | YPD4_3188 | -
UDP-N-acetyl-D-glucosamine:N-acetyl-alpha-D-muramyl(oyl-L-Ala-gamma-D-Glu-L-Lys-D-Ala-D-Ala)-diphosphoundecaprenol 4-beta-N-acetylglucosaminlytransferase | H(+) + undecaprenyldiphosphonato-N-acetyl-(N-acetylglucosaminyl)muramoyl-L-alanyl-gamma-D-glutamyl-L-lysyl-D-alanyl-D-alanine + UDP <=> undecaprenyldiphosphonato-N-acetylmuramoyl-L-alanyl-D-gamma-glutamyl-L-lysyl-D-alanyl-D-alanine + UDP-N-acetyl-alpha-D-glucosamine(2-) | intracellular | 2.4.1.227 | YPD4_0485 | -

Genes: YPD4_0481, YPD4_0480, YPD4_0486, YPD4_0483, YPD4_0487, YPD4_3188, YPD4_3310, YPD4_0561, YPD4_0485, YPD4_0482